Phenylalanine metabolism in Vibrio vulnificus (strain CMCP6)
Subsystem of Path2Models BMID000000141379, a genome-scale metabolic model of Vibrio vulnificus (strain CMCP6). It holds 15 reactions and 25 genes.
The model assigns no subsystems; reactions are grouped by the KEGG pathway of their KEGG reaction, so a group may be only a fragment of its pathway. Arrows are two-way because the pipeline did not curate directions.

reaction | equation | compartment | EC | gene rule | PMID
L-Phenylalanine:2-oxoglutarate aminotransferase | 2-oxoglutarate + L-phenylalanine ⇌ keto-phenylpyruvate + L-glutamate | intracellular | 2.6.1.1, 2.6.1.24, 2.6.1.42, 2.6.1.5, 2.6.1.57, 2.6.1.58, 2.6.1.60, 2.6.1.7, 2.6.1.9 | VV1_2248 or VV1_2918 or VV2_0334 or MetaCyc_GIYM_3198_MONOMER or MetaCyc_GIYM_3868_MONOMER or MetaCyc_GIYM_4408_MONOMER or MetaCyc_GIYM_2003_MONOMER | -
Phenylpyruvate:oxygen oxidoreductase (hydroxylating,decarboxylating) | CO(2) + (2-hydroxyphenyl)acetate ⇌ keto-phenylpyruvate + dioxygen | intracellular | 1.13.11.27 | VV1_2768 or MetaCyc_GIYM_2504_MONOMER | -
L-Phenylalanine,tetrahydrobiopterin:oxygen oxidoreductase (4-hydroxylating) | 5,6,7,8-tetrahydrobiopterin + dioxygen + L-phenylalanine ⇌ H2O + D-erythro-7,8-dihydrobiopterin + L-tyrosine zwitterion | intracellular | 1.14.16.1 | VV2_0455 | -
L-Phenylalanine:oxygen 2-oxidoreductase (decarboxylating) | dioxygen + L-phenylalanine ⇌ CO(2) + 2-phenylacetamide | intracellular | 1.11.1.21, 1.11.1.7 | VV1_2755 | -
L-Phenylalanine:oxygen oxidoreductase (deaminating) | H2O + dioxygen + L-phenylalanine ⇌ NH4(+) + keto-phenylpyruvate + hydrogen peroxide | intracellular | 1.4.3.2 | VV1_2248 or VV1_2918 or VV2_0334 | -
D-phenylalanine:acceptor oxidoreductase (deaminating) | H2O + D-phenylalanine zwitterion + an oxidized electron acceptor ⇌ NH4(+) + keto-phenylpyruvate + AH2 | intracellular | 1.4.99.1 | VV1_0414 | -
L-phenylalanine:NAD+ oxidoreductase (deaminating) | H2O + NAD(+) + L-phenylalanine ⇌ H(+) + NADH(2-) + NH4(+) + keto-phenylpyruvate | intracellular | 1.4.1.20, 1.4.1.9 | VV1_2248 or VV1_2918 or VV2_0334 | -
acetaldehyde:NAD+ oxidoreductase (CoA-acetylating) | H(+) + NADH(2-) + acetyl-CoA(4-) ⇌ CoA + acetaldehyde + NAD(+) | intracellular | 1.2.1.10 | VV1_3111 or MetaCyc_GIYM_2812_MONOMER | -
4-hydroxy-2-oxopentanoate pyruvate-lyase (acetaldehyde-forming) | pyruvate + acetaldehyde ⇌ 4-hydroxy-2-oxopentanoate | intracellular | 4.1.3.39 | - | -
R02601 | H2O + 2-Hydroxy-2,4-pentadienoate ⇌ 4-hydroxy-2-oxopentanoate | intracellular | 4.2.1.-, 4.2.1.80 | MetaCyc_GIYM_3421_MONOMER or MetaCyc_GIYM_2502_MONOMER | -
(S)-3-hydroxyacyl-CoA:NAD+ oxidoreductase | H(+) + NADH(2-) + 3-oxoadipyl-CoA(5-) ⇌ 3-hydroxyadipyl-CoA + NAD(+) | intracellular | 1.1.1.157, 1.1.1.35 | VV1_0981 or VV1_1976 or MetaCyc_GIYM_3342_MONOMER | -
(3S)-3-hydroxyacyl-CoA hydro-lyase | H2O + 2,3-didehydroadipoyl-CoA ⇌ 3-hydroxyadipyl-CoA | intracellular | 4.2.1.17 | VV1_0981 or VV1_1976 | -
Phenylethylalcohol:NAD+ oxidoreductase | H(+) + NADH(2-) + phenylacetaldehyde ⇌ 2-phenylethanol + NAD(+) | intracellular | 1.1.1.1, 1.1.1.90 | MetaCyc_GIYM_2915_MONOMER or MetaCyc_GIYM_317_MONOMER or MetaCyc_GIYM_900_MONOMER or MetaCyc_GIYM_2555_MONOMER or MetaCyc_GIYM_2812_MONOMER | -
L-phenylalanine:pyruvate aminotransferase | pyruvate + L-phenylalanine ⇌ keto-phenylpyruvate + L-alanine zwitterion | intracellular | 2.6.1.58 | VV1_2248 or VV1_2918 or VV2_0334 | -
Succinyl-CoA:acetyl-CoA C-acyltransferase | CoA + 3-oxoadipyl-CoA(5-) ⇌ acetyl-CoA(4-) + succinyl-CoA(5-) | intracellular | 2.3.1.-, 2.3.1.16, 2.3.1.174 | VV1_0982 or VV1_1975 | -

Genes: VV1_2768, MetaCyc_GIYM_2504_MONOMER, VV1_2248, VV1_2918, VV2_0334, MetaCyc_GIYM_3198_MONOMER, MetaCyc_GIYM_3868_MONOMER, MetaCyc_GIYM_4408_MONOMER, MetaCyc_GIYM_2003_MONOMER, VV1_0414, VV2_0455, VV1_2755, VV1_0982, VV1_1975, VV1_3111, MetaCyc_GIYM_2812_MONOMER, VV1_0981, VV1_1976, MetaCyc_GIYM_3342_MONOMER, MetaCyc_GIYM_2915_MONOMER, MetaCyc_GIYM_317_MONOMER, MetaCyc_GIYM_900_MONOMER, MetaCyc_GIYM_2555_MONOMER, MetaCyc_GIYM_3421_MONOMER, MetaCyc_GIYM_2502_MONOMER